One subsystem of AGORA2 Escherichia coli KTE144, a genome-scale metabolic model of Escherichia coli KTE144, version 2.01: 5 reactions and 7 genes.

- ATP + H+ + Propionate → Propinol adenylate + Diphosphate in the cytosol. Propanoate:CoA ligase (AMP-forming) irreversible, encoded by WP_000078209.1 or A1YY_RS02750.
- Propinol adenylate + CoA ⇌ AMP + H+ + Propanoyl-CoA in the cytosol. Propinol Adenylate:Coa Ligase (AMP-Forming) Ec:6.2.1.17 Ec:6.2.1.1, encoded by A1YY_RS02750 or WP_000078209.1.
- ATP + D-glycerate → 3-Phospho-D-glycerate + ADP + H+ in the cytosol. ATP:(R)-Glycerate 3-Phosphotransferase Ec:2.7.1.31, encoded by A1YY_RS20710 or (A1YY_RS15020 or A1YY_RS11220 or WP_001302086.1).
- Isocitrate + NADP+ ⇌ oxalatosuccinate(3-) + H+ + NADPH in the cytosol. Isocitrate:NADP+ Oxidoreductase (Decarboxylating) Ec:1.1.1.42, encoded by A1YY_RS17500.
- oxalatosuccinate(3-) + H+ → 2-Oxoglutarate + CO2 in the cytosol. Oxalosuccinate:NADP+ Oxidoreductase (Decarboxylating) Ec:1.1.1.42, encoded by A1YY_RS17500.

Subsystem: Unassigned